One subsystem of AGORA2 Escherichia coli PA7, a genome-scale metabolic model of Escherichia coli PA7, version 2.01: 10 reactions and 12 genes.

1. Alanine Racemase, EC 5.1.1.1
   L-alanine ⇌ D-alanine  (cytosol)
   Genes: 1005491.3.418.peg or 1005491.3.2656.peg

2. D-alanine--D-alanine ligase (EC 6.3.2.4)
   2 D-alanine + ATP → ADP + D-Alanyl-D-alanine + H+ + phosphate  (cytosol)

3. D-Amino acid dehydrogenase, EC 1.4.99.1
   D-alanine + FAD + H2O → FADH2 + Ammonium + Pyruvate  (cytosol)
   Genes: ECPA7_RS14875

4. Argininosuccinate Lyase, EC 4.3.2.1
   N(omega)-(L-Arginino)succinate ⇌ L-arginine + Fumarate  (cytosol)
   Genes: 1005491.3.2577_25.peg or 1005491.3.6001_26.peg

5. Argininosuccinate Synthase, EC 6.3.4.5
   L-aspartate + ATP + L-citrulline → AMP + N(omega)-(L-Arginino)succinate + H+ + Diphosphate  (cytosol)
   Genes: 1005491.3.5215_23.peg

6. Asparagine Synthase (Glutamine-Hydrolysing), EC 6.3.5.4
   L-aspartate + ATP + L-glutamine + H2O → AMP + L-asparagine + L-glutamate + H+ + Diphosphate  (cytosol)
   Genes: 1005491.3.1610_11.peg

7. L-Asparagine Amidohydrolase / Cyanoamino Acid Metabolism / Nitrogen Metabolism Ec:3.5.1.1 Ec:3.5.1.38
   L-asparagine + H2O → L-aspartate + Ammonium  (cytosol)
   Genes: 1005491.3.3460_16.peg or 1005491.3.4987_15.peg

8. asparagine synthetase, EC 6.3.1.1
   L-aspartate + ATP + Ammonium → AMP + L-asparagine + H+ + Diphosphate  (cytosol)
   Genes: 1005491.3.5873.peg

9. L-aspartase, EC 4.3.1.1
   L-aspartate → Fumarate + Ammonium  (cytosol)
   Genes: ECPA7_RS23950

10. Aspartate Transaminase, EC 2.6.1.1
   2-Oxoglutarate + L-aspartate ⇌ L-glutamate + Oxaloacetate  (cytosol)
   Genes: 1005491.3.1935.peg

Subsystem: Alanine and aspartate metabolism